One subsystem of Leaf359 (apachecolab/GEM-Generation-Pipeline), a genome-scale metabolic model of an organism or community that the file does not name: 5 reactions and 5 genes.

1. Galactokinase, EC 2.7.1.6
   ATP + D-Galactose ⇌ ADP + Alpha-D-Galactose 1-phosphate + H+  (cytosol)
   Genes: WP_056072098.1

2. UDPglucose--hexose-1-phosphate uridylyltransferase, EC 2.7.7.12
   Alpha-D-Galactose 1-phosphate + UDPglucose ⇌ D-Glucose 1-phosphate + UDPgalactose  (cytosol)

3. UTP-glucose-1-phosphate uridylyltransferase (irreversible), EC 2.7.7.64, 2.7.7.9
   D-Glucose 1-phosphate + H+ + UTP → Diphosphate + UDPglucose  (cytosol)
   Genes: WP_056067216.1

4. UDPglucose 4-epimerase, EC 5.1.3.2
   UDPglucose ⇌ UDPgalactose  (cytosol)
   Genes: WP_056068207.1 or WP_056068688.1 or WP_056071901.1

5. Tagatose-bisphosphate aldolase, EC 4.1.2.40
   D-Tagatose 1,6-biphosphate ⇌ Dihydroxyacetone phosphate + Glyceraldehyde 3-phosphate  (cytosol)

Subsystem: Galactose metabolism